Pathway: Tyrosine metabolism - Brucella canis HSK A52141
KEGG pathway bsk00350
Organism: Brucella canis HSK A52141 (Prokaryotes > Bacteria > Alphaproteobacteria > Brucella)
The steps and any description are KEGG's general ones. This genome's genes are matched to them by orthology.
Class: Metabolism > Amino acid metabolism

Reactions:
- L-Tyrosine <=> 3-(4-Hydroxyphenyl)pyruvate. L-Tyrosine + 2-Oxoglutarate <=> 3-(4-Hydroxyphenyl)pyruvate + L-Glutamate (R00734, EC 2.6.1.1, 2.6.1.9). Catalysed by aspartate aminotransferase: BCA52141_I2793; histidinol-phosphate aminotransferase: BCA52141_I0697, BCA52141_I2025.
- 2-Hydroxy-5-carboxymethylmuconate semialdehyde <=> 5-Carboxymethyl-2-hydroxymuconate. 2-Hydroxy-5-carboxymethylmuconate semialdehyde + NAD+ + H2O <=> 5-Carboxymethyl-2-hydroxymuconate + NADH + H+ (R04418, EC 1.2.1.60). Catalysed by 5-carboxymethyl-2-hydroxymuconic-semialdehyde dehydrogenase: BCA52141_II1322.
- 5-Carboxymethyl-2-hydroxymuconate <=> 5-Carboxy-2-oxohept-3-enedioate (R04379, EC 5.3.3.10). Catalysed by 5-carboxymethyl-2-hydroxymuconate isomerase: BCA52141_II1319.
- 3-Fumarylpyruvate => Pyruvate + Fumarate. 3-Fumarylpyruvate + H2O <=> Fumarate + Pyruvate (R01085, EC 3.7.1.20). Catalysed by fumarylpyruvate hydrolase: BCA52141_I1600.
- 2-Hydroxyhepta-2,4-dienedioate => 2,4-Dihydroxyhept-2-enedioate. 2-Hydroxyhepta-2,4-dienedioate + H2O <=> 2,4-Dihydroxyhept-2-enedioate (R06897, EC 4.2.1.-). Catalysed by 2-oxo-hept-3-ene-1,7-dioate hydratase: BCA52141_II1327.
- 2,4-Dihydroxyhept-2-enedioate => Succinate semialdehyde. Succinate semialdehyde + Pyruvate <=> 2,4-Dihydroxyhept-2-enedioate (R01647, EC 4.1.2.52). Catalysed by 4-hydroxy-2-oxoheptanedioate aldolase: BCA52141_I0374, BCA52141_II1330.
- Succinate semialdehyde => Succinate. Succinate semialdehyde + NAD+ + H2O <=> Succinate + NADH + H+ (R00713, EC 1.2.1.16). Catalysed by succinate-semialdehyde dehydrogenase / glutarate-semialdehyde dehydrogenase: BCA52141_I2567, BCA52141_II0635, BCA52141_II1460.
- Succinate semialdehyde => Succinate. Succinate semialdehyde + NADP+ + H2O <=> Succinate + NADPH + H+ (R00714, EC 1.2.1.16, 1.2.1.79). Catalysed by succinate-semialdehyde dehydrogenase / glutarate-semialdehyde dehydrogenase: BCA52141_I2567, BCA52141_II0635, BCA52141_II1460.
- 2-Oxohept-3-enedioate => 2,4-Dihydroxyhept-2-enedioate. 2-Oxohept-3-enedioate + H2O <=> 2,4-Dihydroxyhept-2-enedioate (R04132, EC 4.2.1.-). Catalysed by 2-oxo-hept-3-ene-1,7-dioate hydratase: BCA52141_II1327.
- 3,4-Dihydroxyphenylethyleneglycol <=> 3,4-Dihydroxymandelaldehyde. 3,4-Dihydroxyphenylethyleneglycol + NAD+ <=> 3,4-Dihydroxymandelaldehyde + NADH + H+ (R04880, EC 1.1.1.1). Catalysed by S-(hydroxymethyl)glutathione dehydrogenase / alcohol dehydrogenase: BCA52141_I1480; alcohol dehydrogenase, propanol-preferring: BCA52141_I0035, BCA52141_I1365.
